Glycolysis / Gluconeogenesis - Sulfitobacter sp. OXR-159
KEGG pathway sulq00010
Organism: Sulfitobacter sp. OXR-159 (Prokaryotes > Bacteria > Alphaproteobacteria > Sulfitobacter)
Derived from the reference map by orthology, which does not show that the pathway is active here.
Only part of this genome's gene assignments is listed here.
Class: Metabolism > Carbohydrate metabolism

Reactions
- D-Glyceraldehyde 3-phosphate <=> 3-Phospho-D-glyceroyl phosphate. D-Glyceraldehyde 3-phosphate + Orthophosphate + NAD+ <=> 3-Phospho-D-glyceroyl phosphate + NADH + H+ (R01061, EC 1.2.1.12). Catalysed by glyceraldehyde 3-phosphate dehydrogenase (phosphorylating): gap (T8A63_10180).
- Phosphoenolpyruvate => Pyruvate. ATP + Pyruvate <=> ADP + Phosphoenolpyruvate (R00200, EC 2.7.1.40). Catalysed by pyruvate kinase: pyk (T8A63_16970).
- D-Fructose 1,6-bisphosphate => D-Fructose 6-phosphate. D-Fructose 1,6-bisphosphate + H2O <=> D-Fructose 6-phosphate + Orthophosphate (R00762, EC 3.1.3.11). Catalysed by fructose-1,6-bisphosphatase II / sedoheptulose-1,7-bisphosphatase: glpX (T8A63_05290).
- Pyruvate + Thiamin diphosphate => 2-(alpha-Hydroxyethyl)thiamine diphosphate. Pyruvate + Thiamin diphosphate <=> 2-(alpha-Hydroxyethyl)thiamine diphosphate + CO2 (R00014, EC 1.2.4.1). Catalysed by pyruvate dehydrogenase E1 component subunit alpha: pdhA (T8A63_10320); pyruvate dehydrogenase E1 component subunit beta: T8A63_10330.
- 2-(alpha-Hydroxyethyl)thiamine diphosphate + Enzyme N6-(lipoyl)lysine <=> [Dihydrolipoyllysine-residue acetyltransferase] S-acetyldihydrolipoyllysine + Thiamin diphosphate (R03270, EC 1.2.4.1). Catalysed by pyruvate dehydrogenase E1 component subunit alpha: pdhA; pyruvate dehydrogenase E1 component subunit beta: T8A63_10330.
- Enzyme N6-(dihydrolipoyl)lysine <=> Enzyme N6-(lipoyl)lysine. Enzyme N6-(dihydrolipoyl)lysine + NAD+ <=> Enzyme N6-(lipoyl)lysine + NADH + H+ (R07618, EC 1.8.1.4). Catalysed by dihydrolipoyl dehydrogenase: lpdA (T8A63_10250), lpdA (T8A63_13875).
